Iron uptake and metabolism in an organism or community that the file does not name
Subsystem of GCF_051064475.1 (pascalaldo/bigg_models_data), a genome-scale metabolic model of an organism or community that the file does not name. It holds 4 reactions.
The model file names no subsystems; reactions are grouped by the subsystem or pathway that their identifiers have in BiGG, VMH, KEGG or MetaCyc, so a group may be only a fragment of its pathway.

1. Carboxymycobactin Fe loading reaction  spontaneous
   Carboxymycobactin T (R=8 carbon, final carbon is carboxyl group) + Iron (Fe3+) => Iron(III) chelated carboxymycobactin T (R=8 carbon, final carbon is carboxyl group)  (extracellular space)
   Genes: none (spontaneous)

2. Ferric dicitrate chelation
   2 Citrate + Iron (Fe3+) <=> Fe(III)dicitrate  (cytosol)
   Genes: none (spontaneous)

3. Ferripyoverdine complex formation  P putida KT2440 specific
   Iron (Fe3+) + Pyoverdine P putida specific <=> Ferrypyoverdine P putida KT2440 specific  (extracellular space)
   Genes: none (spontaneous)

4. Mycobactin Fe loading reaction  spontaneous
   Iron (Fe3+) + Mycobactin T => Iron III chelated mycobactin T  (extracellular space)
   Genes: none (spontaneous)